Pathway: Integrated stress response (ISR) signaling pathway - Salmonella enterica subsp. enterica serovar Javiana
KEGG pathway senj04156
Organism: Salmonella enterica subsp. enterica serovar Javiana (Prokaryotes > Bacteria > Enterobacteria > Salmonella)
Genes are placed on KEGG's reference pathway by orthology. The organism may not use every step.
Class: Cellular Processes > Cell growth and death

Genes
CFSAN001992_08770: heat shock protein 90 [K04079]
CFSAN001992t22368: tRNA-Met [K14230]
CFSAN001992t22376: tRNA-Met [K14230]
CFSAN001992t22452: tRNA-Met [K14230]
CFSAN001992t22454: tRNA-Met [K14230]
CFSAN001992t22460: tRNA-Met [K14230]
CFSAN001992t22462: tRNA-Met [K14230]
dnaK (CFSAN001992_10980): molecular chaperone DnaK [K04043]
groEL (CFSAN001992_12205): chaperonin GroEL [K04077; EC 5.6.1.7]
